Propanoate metabolism in Burkholderia cenocepacia (strain AU 1054)
Subsystem of Path2Models BMID000000141218, a genome-scale metabolic model of Burkholderia cenocepacia (strain AU 1054). It holds 26 reactions and 53 genes.
The model assigns no subsystems; reactions are grouped by the KEGG pathway of their KEGG reaction, so a group may be only a fragment of its pathway. Arrows are two-way because the pipeline did not curate directions.

reaction | equation | compartment | EC | gene rule | PMID
MNXR341_i: Acetyl-CoA:acetyl-CoA C-acetyltransferase | CoA + acetoacetyl-CoA(4-) <=> 2 acetyl-CoA(4-) | intracellular | 2.3.1.16, 2.3.1.9 | Bcen_1553 or Bcen_1599 or Bcen_2158 or Bcen_2563 or Bcen_2998 or Bcen_6175 or Bcen_6289 | -
MNXR3607_i: 3-Oxopropanoate:NAD+ oxidoreductase (decarboxylating, CoA-acetylating) | CoA + 3-oxopropanoate + NAD(+) <=> NADH(2-) + CO(2) + acetyl-CoA(4-) | intracellular | 1.2.1.-, 1.2.1.18, 1.2.1.27 | Bcen_0950 or Bcen_3406 or Bcen_4052 or Bcen_4319 or MetaCyc_GHKX_3481_MONOMER or MetaCyc_GHKX_4127_MONOMER or MetaCyc_GHKX_4393_MONOMER or MetaCyc_GHKX_975_MONOMER | -
MNXR5704_i: 3-Oxopropanoate:NADP+ oxidoreductase (decarboxylating, CoA-acetylating) | CO(2) + acetyl-CoA(4-) + NADPH <=> CoA + 3-oxopropanoate + NADP(+) | intracellular | 1.2.1.-, 1.2.1.18 | Bcen_0950 or Bcen_3406 or Bcen_4052 or Bcen_4319 | -
MNXR738_i: L-Alanine:3-oxopropanoate aminotransferase | 3-oxopropanoate + L-alanine zwitterion <=> beta-alanine zwitterion + pyruvate | intracellular | 2.6.1.18 | Bcen_4053 or Bcen_1430 or Bcen_3005 or MetaCyc_GHKX_4128_MONOMER | -
MNXR32735_i: beta-alanine:2-oxoglutarate aminotransferase | 3-oxopropanoate + L-glutamate <=> beta-alanine zwitterion + 2-oxoglutarate | intracellular | 2.6.1.19, 2.6.1.55 | Bcen_1430 or Bcen_3005 or Bcen_4053 or MetaCyc_GHKX_3074_MONOMER | -
MNXR3442_i: (2S,3R)-3-hydroxybutane-1,2,3-tricarboxylate pyruvate-lyase (succinate-forming) | pyruvate + succinate(2-) <=> (2S,3R)-3-hydroxybutane-1,2,3-tricarboxylate | intracellular | 4.1.3.30 | Bcen_5344 or MetaCyc_GHKX_5421_MONOMER | -
MNXR3548_i: (2S,3R)-3-Hydroxybutane-1,2,3-tricarboxylate hydro-lyase | (2S,3R)-3-hydroxybutane-1,2,3-tricarboxylate <=> (Z)-but-2-ene-1,2,3-tricarboxylate + H2O | intracellular | 4.2.1.99 | Bcen_3672 or MetaCyc_GHKX_4513_MONOMER | -
MNXR3440_i: 2-Hydroxybutane-1,2,3-tricarboxylate hydro-lyase | (2R,3S)-2-methylcitrate <=> (Z)-but-2-ene-1,2,3-tricarboxylate + H2O | intracellular | 4.2.1.79 | Bcen_4438 | -
MNXR8994_i: 3-oxopropanoate:NADP+ oxidoreductase (CoA-malonylating) | H(+) + malonyl-CoA(5-) + NADPH <=> CoA + 3-oxopropanoate + NADP(+) | intracellular | 1.2.1.-, 1.2.1.18, 1.2.1.75 | Bcen_0950 or Bcen_3406 or Bcen_4052 or Bcen_4319 | -
MNXR358_i: Acetyl-CoA:carbon-dioxide ligase (ADP-forming) | H(+) + malonyl-CoA(5-) + ADP + phosphate <=> acetyl-CoA(4-) + ATP + bicarbonate | intracellular | 6.4.1.2 | Bcen_0121 or Bcen_0122 or Bcen_4406 or Bcen_6001 | -
MNXR472_i: Acetoacetate carboxy-lyase (acetone-forming) | H(+) + acetoacetate <=> CO(2) + acetone | intracellular | 4.1.1.4 | Bcen_5145 | -
MNXR3609_i: (S)-Methylmalonate semialdehyde:NAD+ oxidoreductase (CoA-propanoylating) | CoA + NAD(+) + (S)-methylmalonate semialdehyde <=> NADH(2-) + CO(2) + propionyl-CoA(4-) | intracellular | 1.2.1.27 | Bcen_0950 or Bcen_3406 or Bcen_4052 or Bcen_4319 | -
MNXR3600_i: (S)-methylmalonyl-CoA carboxy-lyase (propanoyl-CoA-forming) | H(+) + (S)-methylmalonyl-CoA(5-) <=> CO(2) + propionyl-CoA(4-) | intracellular | 4.1.1.41 | Bcen_0459 | -
MNXR4501_i: propanoyl-CoA:phosphate propanoyltransferase | CoA + propanoyl phosphate <=> propionyl-CoA(4-) + phosphate | intracellular | 2.3.1.8, 2.3.1.n10 | Bcen_3494 | -
MNXR5630_i: Propionyladenylate:CoA propionyltransferase | H(+) + AMP + propionyl-CoA(4-) <=> CoA + propanoyl-AMP(1-) | intracellular | 6.2.1.1, 6.2.1.17 | Bcen_0835 or Bcen_1428 or Bcen_1601 or Bcen_3238 or Bcen_3405 or Bcen_5886 | -
MNXR5887_i: ATP:propanoate adenylyltransferase | H(+) + ATP + propionate <=> diphosphate(3-) + propanoyl-AMP(1-) | intracellular | 2.8.3.1, 6.2.1.1, 6.2.1.17 | Bcen_0835 or Bcen_1428 or Bcen_1601 or Bcen_3238 or Bcen_3405 or Bcen_5886 | -
MNXR3444_i: propanoyl-CoA:oxaloacetate C-propanoyltransferase (thioester-hydrolysing, 1-carboxyethyl-forming) | H2O + oxaloacetate + propionyl-CoA(4-) <=> H(+) + (2R,3S)-2-methylcitrate + CoA | intracellular | 2.3.3.5, 4.1.3.31 | Bcen_5345 | -
MNXR59645_i: Propanoyl-CoA:(acceptor) 2,3-oxidoreductase | Electron-transferring flavoprotein + propionyl-CoA(4-) <=> a reduced electron-transfer flavoprotein + acryloyl-CoA(4-) | intracellular | 1.3.8.7, 1.3.99.3 | Bcen_4153 or Bcen_5016 or Bcen_5651 or Bcen_5810 | -
MNXR4458_i: 3-Hydroxypropionyl-CoA hydro-lyase | H2O + acryloyl-CoA(4-) <=> 3-hydroxypropanoyl-CoA(4-) | intracellular | 4.2.1.116, 4.2.1.17 | Bcen_2297 or Bcen_2561 | -
MNXR15324_i: 3-Oxopropanoate:NAD+ oxidoreductase (decarboxylating, CoA-acetylating) | H(+) + NADH(2-) + (R)-methylmalonyl-CoA(5-) <=> CoA + NAD(+) + (S)-methylmalonate semialdehyde | intracellular | 1.2.1.18 | Bcen_0950 or Bcen_3406 or Bcen_4052 or Bcen_4319 | -
MNXR15038_i: Propane-1,3-diol:NAD+ 1-oxidoreductase | H(+) + NADH(2-) + propanal <=> propan-1-ol + NAD(+) | intracellular | 1.1.1.1, 1.1.1.202 | MetaCyc_GHKX_4434_MONOMER | -
MNXR3520_i: glycerone-phosphate phosphate-lyase (methylglyoxal-forming) | methylglyoxal + phosphate <=> glycerone phosphate | intracellular | 4.2.3.3 | Bcen_1679 or MetaCyc_GHKX_1720_MONOMER | -
MNXR4375_i: ATP:propanoate phosphotransferase | ATP + propionate <=> propanoyl phosphate + ADP | intracellular | 2.7.2.1, 2.7.2.15 | Bcen_3495 | -
MNXR8529_i: 1-aminocyclopropane-1-carboxylate aminohydrolase (isomerizing) | NH4(+) + 2-oxobutanoate <=> 1-aminocyclopropanecarboxylic acid zwitterion + H2O | intracellular | 3.5.99.7 | Bcen_4794 or MetaCyc_GHKX_4871_MONOMER | -
MNXR4958_i: Succinate:CoA ligase (ADP-forming) | ADP + phosphate + succinyl-CoA(5-) <=> CoA + succinate(2-) + ATP | intracellular | 6.2.1.4, 6.2.1.5 | Bcen_2037 or Bcen_2038 | -
MNXR55927_i: Succinate:CoA ligase (GDP-forming) | H(+) + CoA + succinate(2-) + GTP <=> GDP(2-) + phosphate + succinyl-CoA(5-) | intracellular | 6.2.1.4 | Bcen_2037 or Bcen_2038 | -

Genes: Bcen_2037, Bcen_2038, Bcen_1553, Bcen_1599, Bcen_2158, Bcen_2563, Bcen_2998, Bcen_6175, Bcen_6289, Bcen_5145, Bcen_0950, Bcen_3406, Bcen_4052, Bcen_4319, Bcen_2297, Bcen_2561, MetaCyc_GHKX_3481_MONOMER, MetaCyc_GHKX_4127_MONOMER, MetaCyc_GHKX_4393_MONOMER, MetaCyc_GHKX_975_MONOMER, Bcen_4053, Bcen_1430, Bcen_3005, MetaCyc_GHKX_4128_MONOMER, MetaCyc_GHKX_3074_MONOMER, Bcen_1679, MetaCyc_GHKX_1720_MONOMER, Bcen_0121, Bcen_0122, Bcen_4406, Bcen_6001, Bcen_3494, Bcen_4438, Bcen_3672, MetaCyc_GHKX_4513_MONOMER, Bcen_0459, Bcen_0835, Bcen_1428, Bcen_1601, Bcen_3238, Bcen_3405, Bcen_5886, Bcen_3495, Bcen_5344, MetaCyc_GHKX_5421_MONOMER, Bcen_5345, Bcen_4153, Bcen_5016, Bcen_5651, Bcen_5810, Bcen_4794, MetaCyc_GHKX_4871_MONOMER, MetaCyc_GHKX_4434_MONOMER